One subsystem of EMBL GEMs Anaerosalibacter massiliensis, a genome-scale metabolic model of Anaerosalibacter massiliensis: 5 reactions and 4 genes.
The model file names no subsystems; reactions are grouped by the subsystem or pathway that their identifiers have in BiGG, VMH, KEGG or MetaCyc, so a group may be only a fragment of its pathway.

- L-Malate + NAD+ <=> H+ + NADH + Oxaloacetate in the cytosol. Malate dehydrogenase (EC 1.1.1.37), encoded by WP_042678814.1 or WP_042682586.1.
- Acetyl-CoA + H2O + Oxaloacetate => Citrate + CoA + H+ in the cytosol. Citrate synthase (EC 2.3.3.3), encoded by WP_042681197.1.
- Citrate <=> Isocitrate in the cytosol. Aconitase (EC 4.2.1.3), encoded by WP_042681199.1.
- Cis-Aconitate + H2O <=> Isocitrate in the cytosol. Aconitase (half-reaction B, Isocitrate hydro-lyase) (EC 4.2.1.3), encoded by WP_042681199.1.
- Citrate <=> Cis-Aconitate + H2O in the cytosol. Aconitase (half-reaction A, Citrate hydro-lyase) (EC 4.2.1.3), encoded by WP_042681199.1.

Subsystem: Citric Acid Cycle